One subsystem of AGORA2 Citrobacter freundii UCI 31, a genome-scale metabolic model of Citrobacter freundii UCI 31, version 2.01: 12 reactions and 13 genes.

1. 5aizc decarboxylase, EC 4.1.1.21
   5-amino-1-(5-phospho-D-ribosyl)imidazole-4-carboxylate + H+ → 5-amino-1-(5-phospho-D-ribosyl)imidazole + CO2  (cytosol)
   Genes: (g.212102.CDS.996 and g.212102.CDS.833) or g.212102.CDS.833 or g.212102.CDS.996

2. Adenosine Deaminase, EC 3.5.4.4
   Adenosine + H2O + H+ → Inosine + Ammonium  (cytosol)
   Genes: g.212102.CDS.1368

3. Purine-Nucleoside Phosphorylase (Inosine), EC 2.4.2.1, 2.4.2.15
   Inosine + phosphate ⇌ Hypoxanthine + alpha-D-Ribose 1-phosphate  (cytosol)
   Genes: (g.212102.CDS.124 or g.212102.CDS.1655) or g.212102.CDS.2838

4. Purine-Nucleoside Phosphorylase (Deoxyinosine), EC 2.4.2.1, 2.4.2.4
   Deoxyinosine + phosphate ⇌ 2-Deoxy-D-ribose 1-phosphate + Hypoxanthine  (cytosol)
   Genes: (g.212102.CDS.1655 or g.212102.CDS.124) or g.212102.CDS.2838

5. Purine-Nucleoside Phosphorylase (Deoxyadenosine), EC 2.4.2.1
   2-deoxyadenosine + phosphate ⇌ 2-Deoxy-D-ribose 1-phosphate + Adenine  (cytosol)
   Genes: (g.212102.CDS.124 or g.212102.CDS.1655) or g.212102.CDS.2838

6. Purine-Nucleoside Phosphorylase (Deoxyguanosine), EC 2.4.2.1, 2.4.2.4
   Deoxyguanosine + phosphate ⇌ 2-Deoxy-D-ribose 1-phosphate + Guanine  (cytosol)
   Genes: (g.212102.CDS.1655 or g.212102.CDS.124) or g.212102.CDS.2838

7. Guanine Deaminase, EC 3.5.4.3
   Guanine + H2O + H+ → Ammonium + Xanthine  (cytosol)
   Genes: g.212102.CDS.1368

8. xanthine phosphoribosyltransferase, EC 2.4.2.22, 2.4.2.8
   5-Phospho-alpha-D-ribose 1-diphosphate + Xanthine → Diphosphate + Xanthosine 5-phosphate  (cytosol)
   Genes: g.212102.CDS.430 or g.212102.CDS.325

9. Purine-Nucleoside Phosphorylase (Guanosine), EC 2.4.2.1, 2.4.2.15
   Guanosine + phosphate ⇌ Guanine + alpha-D-Ribose 1-phosphate  (cytosol)
   Genes: (g.212102.CDS.1655 or g.212102.CDS.124) or g.212102.CDS.2838

10. adenosine hydrolase, EC 3.2.2.8
   Adenosine + H2O → Adenine + D-ribose  (cytosol)
   Genes: g.212102.CDS.568 or g.212102.CDS.1190

11. 5-Nucleotidase (IMP), EC 3.1.3.5, 3.1.3.99
   H2O + IMP → Inosine + phosphate  (cytosol)
   Genes: g.212102.CDS.796 or g.212102.CDS.4690

12. Ureidoglycine aminohydrolase, EC 3.5.3.26
   H2O + Ureidoglycine ⇌ Ammonium + (-)-Ureidoglycolate  (cytosol)
   Genes: g.212102.CDS.639

Genes: g.212102.CDS.996, g.212102.CDS.833, g.212102.CDS.1368, g.212102.CDS.568, g.212102.CDS.1190, g.212102.CDS.796, g.212102.CDS.4690, g.212102.CDS.124, g.212102.CDS.1655, g.212102.CDS.2838, g.212102.CDS.639, g.212102.CDS.430, g.212102.CDS.325

Subsystem: Purine catabolism